unknown_taxon_SEED_model (freiburgermsu/CommScores): Thiamine metabolism
Organism: an organism or community that the file does not name
9 reactions and 12 genes.
The model file names no subsystems; reactions are grouped by the subsystem or pathway that their identifiers have in BiGG, VMH, KEGG or MetaCyc, so a group may be only a fragment of its pathway.

- ATP + Toxopyrimidine → ADP + H+ + 4-Amino-5-phosphomethyl-2-methylpyrimidine in the cytosol. ATP:4-amino-5-hydroxymethyl-2-methylpyrimidine 5-phosphotransferase (EC 2.7.1.49), encoded by PR2_S17_assembly.RAST.CDS.4995 or PR2_S17_assembly.RAST.CDS.4995_mRNA.
- ATP + H+ + 4-Amino-5-phosphomethyl-2-methylpyrimidine → ADP + 4-Amino-2-methyl-5-diphosphomethylpyrimidine in the cytosol. ATP:4-amino-2-methyl-5-phosphomethylpyrimidine phosphotransferase (EC 2.7.4.7), encoded by PR2_S17_assembly.RAST.CDS.4995 or PR2_S17_assembly.RAST.CDS.4995_mRNA.
- 4-Methyl-5--2-phosphoethyl-thiazole + 4-Amino-2-methyl-5-diphosphomethylpyrimidine → PPi + Thiamine phosphate in the cytosol. 2 methyl 4 amino 5 hydroxymethylpyrimidine diphosphate 4 methyl 5 2 phosphoethyl thiazole 2 methyl 4 aminopyridine 5 methenyltransferase (EC 2.5.1.3), encoded by PR2_S17_assembly.RAST.CDS.4994 or PR2_S17_assembly.RAST.CDS.4994_mRNA.
- ATP + H+ + Thiamine phosphate → ADP + TPP in the cytosol. ATP:thiamin-phosphate phosphotransferase (EC 2.7.4.16), encoded by PR2_S17_assembly.RAST.CDS.4902 or PR2_S17_assembly.RAST.CDS.4902_mRNA.
- 2 H+ + 4-Amino-2-methyl-5-diphosphomethylpyrimidine + 2-(2-Carboxy-4-methylthiazol-5-yl)ethyl phosphate → CO2 + PPi + Thiamine phosphate in the cytosol. thiamine phosphate diphosphorylase (EC 2.5.1.3), encoded by PR2_S17_assembly.RAST.CDS.4994 or PR2_S17_assembly.RAST.CDS.4994_mRNA.
- Glycine → 3 H+ + Iminoglycine in the cytosol. glycine oxidase (EC 1.4.3.19), encoded by PR2_S17_assembly.RAST.CDS.2700 or PR2_S17_assembly.RAST.CDS.2700_mRNA.
- Pyruvate + H+ + Glyceraldehyde3-phosphate → CO2 + 1-deoxy-D-xylulose5-phosphate in the cytosol. 1-Deoxy-D-xylulose-5-phosphate pyruvate-lyase (carboxylating) (EC 2.2.1.7), encoded by PR2_S17_assembly.RAST.CDS.4908 or PR2_S17_assembly.RAST.CDS.4908_mRNA.
- O2 + Glycine → H2O2 + Iminoglycine in the cytosol. glycine oxidase (EC 1.4.3.19), encoded by PR2_S17_assembly.RAST.CDS.2700 or PR2_S17_assembly.RAST.CDS.2700_mRNA.
- S-Adenosyl-L-methionine + AIR → Formate + L-Methionine + H+ + CO + 4-Amino-5-phosphomethyl-2-methylpyrimidine + 5'-Deoxyadenosine in the cytosol. thiC gene name (EC 4.1.99.17), encoded by PR2_S17_assembly.RAST.CDS.2456 or PR2_S17_assembly.RAST.CDS.2456_mRNA.